One subsystem of AGORA 1.03 Fusobacterium russii ATCC 25533, a genome-scale metabolic model of Fusobacterium russii ATCC 25533: 56 reactions and 20 genes.

- AMP + ATP <=> 2 ADP in the cytosol. Adenylate Kinase (EC 2.7.4.3), encoded by 1278306.3.peg.553.
- AMP + GTP <=> ADP + GDP in the cytosol. Adentylate Kinase (GTP) (EC 2.7.4.10, 2.7.4.4), encoded by 1278306.3.peg.553.
- ADPribose + H2O => AMP + 2 H+ + alpha-D-Ribose 5-phosphate in the cytosol. ADPribose Diphosphatase (EC 3.6.1.13), encoded by g.31680.CDS.1570 or g.31680.CDS.1413.
- L-aspartate(1-) + GTP + IMP => N6-(1,2-Dicarboxyethyl)-AMP + GDP + 2 H+ + phosphate in the cytosol. Adenylosuccinate Synthase (EC 6.3.4.4), encoded by 1278306.3.peg.1557.
- H2O + adenosine 3,5-bismonophosphate(4-) => AMP + phosphate in the cytosol. 3, 5-Bisphosphate Nucleotidase (EC 3.1.3.7, 3.1.3.97), encoded by unknown gene.
- ATP + CMP <=> ADP + CDP in the cytosol. Cytidylate Kinase (CMP) (EC 2.7.4.14, 2.7.4.25), encoded by g.31680.CDS.953 or g.31680.CDS.209.
- AMP + CTP <=> ADP + CDP in the cytosol. adenylate kinase (CTP), encoded by 1278306.3.peg.553.
- CDP + Reduced thioredoxin => dCDP + H2O + Oxidized thioredoxin in the cytosol. Ribonucleoside-Diphosphate Reductase (CDP) (EC 1.17.4.1), encoded by g.31680.CDS.908 or g.31680.CDS.608.
- AMP + dCTP <=> ADP + dCDP in the cytosol. adenylate kinase (dCTP), encoded by 1278306.3.peg.553.
- ATP + dCMP <=> ADP + dCDP in the cytosol. Cytidylate Kinase (dCMP) (EC 2.7.4.13, 2.7.4.14, 2.7.4.25), encoded by g.31680.CDS.953 or g.31680.CDS.209.
- ATP + dCDP <=> ADP + dCTP in the cytosol. Nucleoside-Diphosphate Kinase (ATP:dCDP) (EC 2.7.4.6), no gene assigned.
- Deoxyuridine + phosphate <=> 2-Deoxy-D-ribose 1-phosphate + uracil in the cytosol. Deoxyuridine Phosphorylase (EC 2.4.2.1, 2.4.2.2, 2.4.2.3), encoded by g.31680.CDS.1555.
- H2O + IMP + NAD+ => H+ + NADH + Xanthosine 5-phosphate in the cytosol. IMP Dehydrogenase (EC 1.1.1.205), encoded by 1278306.3.peg.1545.
- ATP + L-glutamine + H2O + Xanthosine 5-phosphate => AMP + L-glutamate(1-) + GMP + 2 H+ + Diphosphate in the cytosol. GMP Synthase (EC 6.3.5.2), encoded by 1278306.3.peg.162.
- ATP + GMP <=> ADP + GDP in the cytosol. Guanylate Kinase (GMP:ATP) (EC 2.7.4.8), encoded by g.31680.CDS.568 or g.31680.CDS.568.
- dATP + GMP <=> dADP + GDP in the cytosol. guanylate kinase (GMPdATP) (EC 2.7.4.8), encoded by g.31680.CDS.568.
- AMP + dATP <=> ADP + dADP in the cytosol. adenylate kinase (dATP), encoded by 1278306.3.peg.553.
- ATP + dADP <=> ADP + dATP in the cytosol. Nucleoside-Diphosphate Kinase (ATP:dADP) (EC 2.7.4.6), no gene assigned.
- ATP + dAMP(2-) <=> ADP + dADP in the cytosol. ATP:AMP Phosphotransferase Ec:2.7.4.11, encoded by g.31680.CDS.369.
- GMP + H2O => Guanosine + phosphate in the cytosol. 5-Nucleotidase (GMP) (EC 3.1.3.5), no gene assigned.
- H2O + Xanthosine 5-phosphate => phosphate + xanthosine in the cytosol. 5-Nucleotidase (XMP) (EC 3.1.3.5), no gene assigned.
- phosphate + xanthosine <=> alpha-D-Ribose 1-phosphate + Xanthine in the cytosol. Purine-Nucleoside Phosphorylase (Xanthosine) (EC 2.4.2.-, 2.4.2.1), encoded by g.31680.CDS.1555.
- Adenosine + phosphate <=> Adenine + alpha-D-Ribose 1-phosphate in the cytosol. Purine-Nucleoside Phosphorylase (Adenosine) (EC 2.4.2.1), encoded by g.31680.CDS.1555.
- ATP + GDP <=> ADP + GTP in the cytosol. Nucleoside-Diphosphate Kinase (ATP:GDP) (EC 2.7.4.6), no gene assigned.
- ATP + UDP <=> ADP + UTP in the cytosol. Nucleoside-Diphosphate Kinase (ATP:UDP) (EC 2.7.4.6), no gene assigned.
- ATP + Ammonium + UTP => ADP + CTP + 2 H+ + phosphate in the cytosol. CTP Synthase (NH3) (EC 6.3.4.2), no gene assigned.
- CTP + Reduced thioredoxin => dCTP + H2O + Oxidized thioredoxin in the cytosol. ribonucleoside-triphosphate reductase (CTP) (EC 1.17.4.2), encoded by g.31680.CDS.1266.
- Reduced thioredoxin + UTP => dUTP + H2O + Oxidized thioredoxin in the cytosol. ribonucleoside-triphosphate reductase (UTP) (EC 1.17.4.2), encoded by g.31680.CDS.1266.
- AMP + dUTP <=> ADP + dUDP in the cytosol. adenylate kinase (dUTP), encoded by 1278306.3.peg.553.
- ATP + dUDP <=> ADP + dUTP in the cytosol. Nucleoside-Diphosphate Kinase (ATP:dUDP) (EC 2.7.4.6), no gene assigned.
- ATP + dUMP <=> ADP + dUDP in the cytosol. ATP:dUMP Phosphotransferase, encoded by g.31680.CDS.853 or g.31680.CDS.568.
- AMP + UTP <=> ADP + UDP in the cytosol. Uridine triphosphate:AMP phosphotransferase, encoded by 1278306.3.peg.553.
- dAMP(2-) + H2O => 2-deoxyadenosine + phosphate in the cytosol. 5-Nucleotidase (dAMP) (EC 3.1.3.5, 3.1.3.89), no gene assigned.
- AMP + H2O => Adenosine + phosphate in the cytosol. 5-Nucleotidase (AMP) (EC 3.1.3.5), no gene assigned.
- Adenosine + ATP => ADP + AMP + H+ in the cytosol. Adenosine Kinase (EC 2.7.1.20, 2.7.1.74), encoded by g.31680.CDS.1497.
- ADP + Reduced thioredoxin => dADP + H2O + Oxidized thioredoxin in the cytosol. Ribonucleoside-Diphosphate Reductase (ADP) (EC 1.17.4.1), encoded by g.31680.CDS.908 or g.31680.CDS.608.
- GDP + Reduced thioredoxin => dGDP + H2O + Oxidized thioredoxin in the cytosol. Ribonucleoside-Diphosphate Reductase (GDP) (EC 1.17.4.1), encoded by g.31680.CDS.908 or g.31680.CDS.608.
- AMP + dGTP <=> ADP + dGDP in the cytosol. adenylate kinase (dGTP), encoded by 1278306.3.peg.553.
- ATP + dGMP <=> ADP + dGDP in the cytosol. Deoxyguanylate Kinase (dGMP:ATP) (EC 2.7.4.12, 2.7.4.13, 2.7.4.8), encoded by g.31680.CDS.568 or g.31680.CDS.568.
- ATP + dGDP <=> ADP + dGTP in the cytosol. Nucleoside-Diphosphate Kinase (ATP:dGDP) (EC 2.7.4.6), no gene assigned.
- dGTP + H2O => Deoxyguanosine + triphosphate(5-) in the cytosol. Nucleoside triphosphate tripolyhydrolase (EC 3.1.5.1), encoded by g.31680.CDS.413.
- ATP + Deoxyguanosine => ADP + dGMP + H+ in the cytosol. ATP:Deoxyguanosine 5-Phosphotransferase, no gene assigned.
- dGMP + H2O => Deoxyguanosine + phosphate in the cytosol. 5-Nucleotidase (dGMP) (EC 3.1.3.5, 3.1.3.89), no gene assigned.
- AMP + triphosphate(5-) <=> ADP + Diphosphate in the cytosol. adenylate kinase (Inorganic triphosphate) (EC 2.7.4.3), encoded by g.31680.CDS.369.
- Reduced thioredoxin + UDP => dUDP + H2O + Oxidized thioredoxin in the cytosol. Ribonucleoside-Diphosphate Reductase (UDP) (EC 1.17.4.1), encoded by g.31680.CDS.908 or g.31680.CDS.608.
- ATP + Reduced thioredoxin => dATP + H2O + Oxidized thioredoxin in the cytosol. ribonucleoside-triphosphate reductase (ATP) (EC 1.17.4.2), encoded by g.31680.CDS.1266.
- GTP + Reduced thioredoxin => dGTP + H2O + Oxidized thioredoxin in the cytosol. ribonucleoside-triphosphate reductase (GTP) (EC 1.17.4.2), encoded by g.31680.CDS.1266.
- ATP + Thymidine => ADP + dTMP + H+ in the cytosol. Thymidine Kinase (ATP:Thymidine) (EC 2.7.1.145, 2.7.1.21), no gene assigned.
- ATP + dTMP => ADP + dTDP in the cytosol. DTMP Kinase (EC 2.7.4.12, 2.7.4.13, 2.7.4.9), encoded by g.31680.CDS.445.
- AMP + dTTP <=> ADP + dTDP in the cytosol. adenylate kinase (dTTP), encoded by 1278306.3.peg.553.
- ATP + dTDP <=> ADP + dTTP in the cytosol. Nucleoside-Diphosphate Kinase (ATP:dTDP) (EC 2.7.4.6), no gene assigned.
- dTTP + H2O => dTMP + H+ + Diphosphate in the cytosol. Nucleoside triphosphate pyrophosphorylase (dttp) (EC 3.6.1.19, 3.6.1.9), no gene assigned.
- dUMP + 5,10-Methylenetetrahydrofolate => 7,8-Dihydrofolate + dTMP in the cytosol. Thymidylate Synthase (EC 2.1.1.45), encoded by g.31680.CDS.917.
- ATP + UMP <=> ADP + UDP in the cytosol. UMP Kinase (EC 2.7.4.14, 2.7.4.22, 2.7.4.4), encoded by 1278306.3.peg.54.
- Cytidine + ITP(3-) => CMP + H+ + IDP(3-) in the cytosol. ITPcytidine 5-phosphotransferase, encoded by g.31680.CDS.953 or g.31680.CDS.209.
- ATP + IDP(3-) <=> ADP + ITP(3-) in the cytosol. Nucleoside-Diphosphate Kinase (ATP:IDP) (EC 2.7.4.6), no gene assigned.

Genes: 1278306.3.peg.553, g.31680.CDS.369, g.31680.CDS.1497, g.31680.CDS.1570, g.31680.CDS.1413, 1278306.3.peg.1557, g.31680.CDS.953, g.31680.CDS.209, g.31680.CDS.568, g.31680.CDS.445, g.31680.CDS.1555, 1278306.3.peg.162, 1278306.3.peg.1545, g.31680.CDS.413, g.31680.CDS.908, g.31680.CDS.608, g.31680.CDS.1266, g.31680.CDS.917, 1278306.3.peg.54, g.31680.CDS.853

Subsystem: Nucleotide interconversion